Pathway: Two-component system - Bacillus sp. SB49
KEGG pathway basb02020
Organism: Bacillus sp. SB49 (Prokaryotes > Bacteria > Bacilli > Bacillus)
The steps and any description are KEGG's general ones. This genome's genes are matched to them by orthology.
Class: Environmental Information Processing > Signal transduction

## Interactions and regulation (reference wiring, genes placed by orthology)
* Key: -> activation, -| inhibition, => induced expression, =| repressed expression, --- binding, -+- dissociation, ..> indirect effect, -/- lost interaction, ... state change.
* Orthophosphate is linked to M662_13150 [phoR] (relation type not given)
* M662_13150 [phoR] -> M662_13155 [phoB1] (phosphorylation)
* M662_13155 [phoB1] => M662_03555 [ALP]
* M662_17820 [cssR] => M662_02790 [degP]
* M662_12930 [comP] -> M662_12925 [comA] (phosphorylation)
* M662_14750 [degS] -> M662_14745 [degU] (phosphorylation)
* Bacitracin/Ramoplanin A2/Vancomycin is linked to M662_17955 [liaS] (relation type not given)
* M662_17955 [liaS] -> M662_17950 [liaR] (phosphorylation)
* M662_17950 [liaR] => M662_17970 [liaI]; M662_17955 [liaS]; M662_17950 [liaR]
* M662_00125 [desK]/M662_18690 [desK] -> M662_00120 [desR]/M662_18695 [desR] (phosphorylation)
* M662_00120 [desR]/M662_18695 [desR] => M662_18685 [FAD6]
* Oxygen is linked to M662_10545 [resE] (relation type not given)
* M662_10545 [resE] -> M662_10550 [resD] (phosphorylation)
* M662_10550 [resD] => M662_14465 [COX15]
* walK -> M662_19320 [vicR] (phosphorylation)
* M662_19320 [vicR] => M662_03450 [sacB]
* Bacitracin is linked to M662_18725 [bceS] (relation type not given)
* M662_18725 [bceS] -> M662_18720 [bceR] (phosphorylation)
* M662_18720 [bceR] => M662_18730 [bceA]; M662_18735 [bceB]
* rpoN => M662_12670 [pilA]
* the complex of M662_09300 [cheA] + M662_03855 [mcp] group (M662_03855 [mcp], M662_04620 [mcp], M662_05145 [mcp], M662_14835 [mcp], M662_18700 [mcp]) + M662_09305 [cheW] -> M662_09250 [cheY]; M662_09295 [cheB]; M662_08205 [cheV] (phosphorylation)
* M662_09295 [cheB] -| M662_03855 [mcp] group (demethylation)
* M662_10325 [cheR] -> M662_03855 [mcp] group (methylation)
* M662_14895 [arlS] -> M662_14900 [arlR] (phosphorylation)
* M662_17410 [spo0F] -> M662_12575 [spo0B] (phosphorylation)
* M662_12575 [spo0B] -> spo0A (phosphorylation)
* Magnesium cation/Citrate is linked to M662_15225 [citS] (relation type not given)
* M662_15225 [citS] -> M662_15220 [citT] (phosphorylation)
* Succinate/Fumarate is linked to M662_14995 [dctS] (relation type not given)
* M662_14995 [dctS] -> M662_14990 [dctR] (phosphorylation)
* M662_10840 [dctP] group (M662_10840 [dctP], M662_15000 [dctP], M662_15525 [dctP], M662_16475 [dctP]) -> M662_14995 [dctS]
* (S)-Malate is linked to dcuS (relation type not given)
* dcuS -> M662_11310 [malR]
* M662_11310 [malR] => M662_13215 [ME2]; M662_11305 [maeN]
* M662_01910 [lytS] -> M662_01915 [lytT] (phosphorylation)
* flgM -| M662_09320 [fliA]

## Genes
* M662_13150: PAS domain-containing protein [K07636; EC 2.7.13.3]
* M662_13155: response regulator transcription factor [K07658]
* M662_03555: alkaline phosphatase [K01077; EC 3.1.3.1]
* M662_11930: PstS family phosphate ABC transporter substrate-binding protein [K02040]
* M662_17820: response regulator transcription factor [K07770]
* M662_02790: PDZ domain-containing protein [K04771; EC 3.4.21.107]
* M662_16360: flagellin [K02406]
* M662_09320: FliA/WhiG family RNA polymerase sigma factor [K02405]
* motP (M662_13400): (GenBank) flagellar motor protein MotP [K02556]
* M662_07995: tripartite tricarboxylate transporter permease [K07793]
* M662_15180: tripartite tricarboxylate transporter permease [K07793]
* M662_15185: tripartite tricarboxylate transporter TctB family protein [K07794]
* M662_08000: hypothetical protein [K07795]
* M662_15190: tripartite tricarboxylate transporter substrate binding protein [K07795]
* M662_10545: cell wall metabolism sensor histidine kinase WalK [K07651; EC 2.7.13.3]
* M662_10550: response regulator transcription factor [K07775]
* M662_14465: heme [K02259; EC 1.17.99.9]
* walK (M662_19315): (GenBank) cell wall metabolism sensor histidine kinase WalK [K07652; EC 2.7.13.3]
* M662_19320: response regulator transcription factor [K07668]
* M662_03450: glycoside hydrolase family 68 protein [K00692; EC 2.4.1.10]
* dnaA (M662_00200): (GenBank) chromosomal replication initiator protein DnaA [K02313]
* M662_18725: HAMP domain-containing histidine kinase [K11629; EC 2.7.13.3]
* M662_18720: response regulator transcription factor [K11630]
* M662_18730: ABC transporter ATP-binding protein [K11631]
* M662_18735: ABC transporter permease [K11632]
* M662_05395: M15 family metallopeptidase [K07260; EC 3.4.17.14]
* M662_14895: HAMP domain-containing histidine kinase [K18940; EC 2.7.13.3]
* M662_14900: response regulator transcription factor [K18941]
* M662_13780: kinase [K06347]
* M662_17410: response regulator [K02490]
* M662_12575: sporulation initiation phosphotransferase [K06375; EC 2.7.-.-]
* spo0A (M662_11605): (GenBank) sporulation transcription factor Spo0A [K07699]
* M662_15225: sensor histidine kinase [K11637; EC 2.7.13.3]
* M662_15220: response regulator [K11638]
* M662_14995: sensor histidine kinase [K11691; EC 2.7.13.3]
* M662_14990: response regulator [K11692]
* dcuS (M662_11315): (GenBank) two-component system sensor histidine kinase DcuS [K11614; EC 2.7.13.3]
* M662_11310: response regulator [K11615]
* M662_13215: NAD-dependent malic enzyme [K00027; EC 1.1.1.38]
* M662_11305: 2-hydroxycarboxylate transporter family protein [K11616]
* M662_01910: sensor histidine kinase [K07704; EC 2.7.13.3]
* M662_01915: response regulator transcription factor [K07705]
* csrA (M662_14690): (GenBank) carbon storage regulator CsrA [K03563]
* M662_12930: sensor histidine kinase [K07680; EC 2.7.13.3]
* M662_12925: response regulator transcription factor [K07691]
* M662_14750: histidine kinase [K07777; EC 2.7.13.3]
* M662_14745: response regulator transcription factor [K07692]
* M662_00125: sensor histidine kinase [K07778; EC 2.7.13.3]
* M662_18690: sensor histidine kinase [K07778; EC 2.7.13.3]
* M662_00120: response regulator transcription factor [K07693]
* M662_18695: response regulator transcription factor [K07693]
* M662_18685: fatty acid desaturase [K10255; EC 1.14.19.23, 1.14.19.45]
* M662_17955: sensor histidine kinase [K11617; EC 2.7.13.3]
* M662_17950: response regulator transcription factor [K11618]
* M662_17970: flagellar basal body rod protein [K11619]
* M662_17960: cell wall-active antibiotics response protein [K11622]
* M662_01820: P-II family nitrogen regulator [K04751]
* glnA (M662_07975): (GenBank) type I glutamate--ammonia ligase [K01915; EC 6.3.1.2]
* glnA (M662_09640): (GenBank) type I glutamate--ammonia ligase [K01915; EC 6.3.1.2]
* M662_15045: thiolase family protein [K00626; EC 2.3.1.9]
* M662_15100: thiolase family protein [K00626; EC 2.3.1.9]
* M662_17460: acetyl-CoA C-acetyltransferase [K00626; EC 2.3.1.9]
* rpoN (M662_18585): (GenBank) RNA polymerase factor sigma-54 [K03092]
* M662_12670: type II secretion system protein [K02650]
* M662_10325: protein-glutamate O-methyltransferase CheR [K00575; EC 2.1.1.80]
* M662_03855: hypothetical protein [K03406]
* M662_04620: HAMP domain-containing protein [K03406]
* M662_05145: methyl-accepting chemotaxis protein [K03406]
* M662_14835: methyl-accepting chemotaxis protein [K03406]
* M662_18700: HAMP domain-containing protein [K03406]
* M662_09305: chemotaxis protein CheW [K03408]
* M662_09300: chemotaxis protein CheA [K03407; EC 2.7.13.3]
* M662_09250: response regulator [K03413]
* M662_09295: chemotaxis response regulator protein-glutamate methylesterase [K03412; EC 3.1.1.61, 3.5.1.44]
* M662_08205: chemotaxis protein CheV [K03415]
* M662_10840: TRAP transporter substrate-binding protein [K11688]
* M662_15000: DctP family TRAP transporter solute-binding subunit [K11688]
* M662_15525: TRAP transporter substrate-binding protein [K11688]
* M662_16475: DctP family TRAP transporter solute-binding subunit [K11688]
* M662_10835: TRAP transporter small permease [K11689]
* M662_15520: TRAP transporter small permease [K11689]
* M662_16470: TRAP transporter small permease [K11689]
* M662_10830: TRAP transporter large permease [K11690]
* M662_15515: TRAP transporter large permease [K11690]
* M662_16465: TRAP transporter large permease [K11690]
* glsA (M662_01485): (GenBank) glutaminase [K01425; EC 3.5.1.2]
* glsA (M662_08475): (GenBank) glutaminase [K01425; EC 3.5.1.2]
* M662_02845: response regulator transcription factor [K07720]
* M662_01495: cytochrome ubiquinol oxidase subunit I [K00425; EC 7.1.1.7]
* M662_08275: cytochrome ubiquinol oxidase subunit I [K00425; EC 7.1.1.7]
* M662_01490: hypothetical protein [K00426; EC 7.1.1.7]
* M662_08280: cytochrome d ubiquinol oxidase subunit II [K00426; EC 7.1.1.7]
* M662_04285: low molecular weight phosphotyrosine protein phosphatase [K25307; EC 3.1.3.48]
* wecB (M662_17310): (GenBank) UDP-N-acetylglucosamine 2-epimerase (non-hydrolyzing) [K01791; EC 5.1.3.14]
* M662_16755: nucleotide sugar dehydrogenase [K02472; EC 1.1.1.336]
* flgM (M662_14720): (GenBank) flagellar biosynthesis anti-sigma factor FlgM [K02398]
